Pyrimidine metabolism in Anaerotignum lactatifermentans DSM 14214
Subsystem of EMBL GEMs Anaerotignum lactatifermentans DSM 14214, a genome-scale metabolic model of Anaerotignum lactatifermentans DSM 14214. It holds 5 reactions and 5 genes.
The model file names no subsystems; reactions are grouped by the subsystem or pathway that their identifiers have in BiGG, VMH, KEGG or MetaCyc, so a group may be only a fragment of its pathway.

- DCMP + H+ + H2O ⇌ DUMP + Ammonium in the cytosol. DCMP deaminase (EC 3.5.4.12), encoded by WP_022253405.1.
- H2O + UTP → H+ + Phosphate + UDP in the cytosol. Nucleoside-triphosphatase (UTP) (EC 3.6.1.5), encoded by WP_072850739.1.
- Cytosine + Alpha-D-Ribose 1-phosphate → Cytidine + Phosphate in the cytosol. Pyrimidine-nucleoside phosphorylase (cytosine) (EC 2.4.2.2), encoded by WP_072853653.1.
- Cytidine + ITP → CMP + H+ + IDP in the cytosol. ITP:cytidine 5'-phosphotransferase (EC 2.7.1.48), encoded by WP_072850860.1.
- ITP + Uridine → H+ + IDP + UMP in the cytosol. Uridine kinase (ITP:Uridine) (EC 2.7.1.48), encoded by WP_072848904.1 or WP_072850860.1.

Genes: WP_022253405.1, WP_072850860.1, WP_072850739.1, WP_072853653.1, WP_072848904.1